Miscellaneous in Homo sapiens
Subsystem of Th1_SpecificModel_matlab (HelikarLab/COMO), a genome-scale metabolic model of Homo sapiens. It holds 78 reactions and 42 genes.

1. Band membrane protein-methyltransferase
   S-Adenosyl-L-Methionine + Band Membrane Protein (Universal, Erythrocyte --> 2.1,3,4.1) <-> S-Adenosyl-L-Homocysteine + Band Membrane Protein (Methylated, Universal, Erythrocyte -> 2.1,3,4.1) + Proton  (cytoplasm)
   Note: taken from RBC model

2. Decaprenyl synthase, EC 2.5.1.91
   Farnesyl Diphosphate + 7 Isopentenyl Diphosphate -> All Trans Decaprenyl Diphosphate + 7 Diphosphate  (cytoplasm)
   Evidence: PMID 10586494
   Note: by analogy to other dimethyl transferase rxns. See PMID: 10586494, human interemidate (from C15 ->C50) not explicitly determined yet, however it is known to occur since this pathway is essential in Q10 synthesis. For human metabolism: may be associated w/ GeneID: 23590 TPRT - recheck lit in future IT and NJ

3. Fldact, EC 3.2.1.18
   Formaldehyde + 5,6,7,8-Tetrahydrofolate -> Water + 5,10-Methylenetetrahydrofolate  (cytoplasm)
   Note: taken from adipocyte model

4. Carboxylic acid dissociation, EC 4.2.1.1
   Carbon Dioxide + Water <-> Proton + Bicarbonate  (cytoplasm)
   Genes: CA3 or CA12 or CA13 or CA4 or CA7 or CA14 or CA1 or CA9 or CA2 or CA6

5. HMR 5409, EC 3.1.1.13
   Carbonic Acid -> Proton + Bicarbonate  (extracellular)

6. r1418, EC 4.2.1.1
   Proton + Bicarbonate <-> Carbon Dioxide + Water  (extracellular)
   Genes: CA12 or CA2 or CA9 or CA14 or CA6 or CA1 or CA4 or CA7 or CA8 or CA13

7. Oxaloacetate decarboxylase, EC 1.1.1.38, 1.1.1.40, 4.1.1.3
   Proton + Oxaloacetate -> Carbon Dioxide + Pyruvate  (cytoplasm)

8. Inorganic triphosphatase, EC 3.6.1.25
   Water + Triphosphate -> Proton + Orthophosphate + Diphosphate  (cytoplasm)

9. Inorganic diphosphatase, nuclear, EC 3.6.1.1
   Water + Diphosphate -> Proton + 2 Orthophosphate  (nucleus)

10. Peroxidase (multiple substrates), EC 1.11.1.7
   Hydrogen Peroxide + Methanol -> Formaldehyde + 2 Water  (lysosome)
   Genes: MPO
   Note: RS/TV (6/3/05) Peroxidases can act on a variety of substrates which are oxidized, not just methanol.

11. group phosphotase 1, EC 3.1.6.8
   R Total + Adenosine Triphosphate + Coenzyme A -> R Total Coenzyme A + Adenosine Monophosphate + Diphosphate  (cytoplasm)

12. group phosphotase 2
   R Total 2 Position + Adenosine Triphosphate + Coenzyme A -> R Total 2 Coenzyme A + Adenosine Monophosphate + Diphosphate  (cytoplasm)

13. group phosphotase 3
   R Total 3 Position + Adenosine Triphosphate + Coenzyme A -> R Total 3 Coenzyme A + Adenosine Monophosphate + Diphosphate  (cytoplasm)

14. Fe(II):oxygen oxidoreductase Porphyrin and chlorophyll metabolism EC:1.16.3.1
   4 Iron (Fe2+) + 4 Proton + Oxygen -> 4 Iron (Fe3+) + 2 Water  (extracellular)
   Genes: CP or ((FTL) and (FTH1) and (CP)) or ((FTMT))

15. Acetate:CoA ligase (AMP-forming) Pyruvate metabolism EC:6.2.1.1
   Acetate + Adenosine Triphosphate + Proton -> Acetyl Adenylate + Diphosphate  (cytoplasm)
   Genes: ACSS2 or ACSS1

16. Acetyl adenylate:CoA ligase (AMP-forming) Pyruvate metabolism EC:6.2.1.1
   Acetyl Adenylate + Coenzyme A -> Acetyl Coenzyme A + Adenosine Monophosphate + Proton  (cytoplasm)
   Genes: ACSS2 or ACSS1

17. Glycerone phosphate phosphohydrolase (alkaline optimum) EC:3.1.3.1
   Dihydroxyacetone Phosphate + Water <-> Glycerone + Orthophosphate  (extracellular)
   Genes: ALPL

18. Citrate hydro-lyase Citrate cycle (TCA cycle) / Glyoxylate and dicarboxylate metabolism EC:4.2.1.4
   Citrate <-> Cis-Aconitate + Water  (mitochondrion)
   Genes: ACO2 or ACO1

19. Propanoate:CoA ligase (AMP-forming) Propanoate metabolism EC:6.2.1.1 EC:6.2.1.17, EC 1.5.1.3
   Adenosine Triphosphate + Proton + Propionate -> Propinol Adenylate + Diphosphate  (cytoplasm)
   Genes: ACSS3 or ACSS2 or ACSS1

20. Propinol adenylate:CoA ligase (AMP-forming) Propanoate metabolism EC:6.2.1.17 EC:6.2.1.1
   Propinol Adenylate + Coenzyme A -> Adenosine Monophosphate + Proton + Propanoyl Coenzyme A  (cytoplasm)
   Genes: ACSS3 or ACSS2 or ACSS1

21. Propanoate:CoA ligase (AMP-forming) Propanoate metabolism EC:6.2.1.1 EC:6.2.1.17, EC 2.7.7.12
   Adenosine Triphosphate + Proton + Propionate -> Propinol Adenylate + Diphosphate  (mitochondrion)
   Genes: ACSS3 or ACSS2 or ACSS1

22. Propinol adenylate:CoA ligase (AMP-forming) Propanoate metabolism EC:6.2.1.17
   Propinol Adenylate + Coenzyme A -> Adenosine Monophosphate + Proton + Propanoyl Coenzyme A  (mitochondrion)
   Genes: ACSS3 or ACSS2 or ACSS1

23. r0392, EC 1.2.1.3
   D-Glyceraldehyde + Water + Nicotinamide Adenine Dinucleotide <-> D-Glycerate + 2 Proton + Nicotinamide Adenine Dinucleotide - Reduced  (cytoplasm)
   Genes: ALDH3A2 or ALDH2 or ALDH1B1 or ALDH9A1 or ALDH7A1

24. D-Glyceraldehyde:NAD+ oxidoreductase Glycerolipid metabolism EC:1.2.1.3
   D-Glyceraldehyde + Water + Nicotinamide Adenine Dinucleotide -> D-Glycerate + 2 Proton + Nicotinamide Adenine Dinucleotide - Reduced  (mitochondrion)
   Genes: ALDH3A2 or ALDH2 or ALDH1B1 or ALDH9A1 or ALDH7A1

25. ATP:Sedoheptulose 7-phosphate 1-phosphotransferase EC:2.7.1.11
   Adenosine Triphosphate + Sedoheptulose 7-Phosphate <-> Sedoheptulose 1,7-Bisphosphate + Adenosine Diphosphate + Proton  (cytoplasm)
   Genes: PFKL

26. Sedoheptulose 1,7-bisphosphate D-glyceraldehyde-3-phosphate-lyase Carbon fixation EC:4.1.2.13
   Sedoheptulose 1,7-Bisphosphate <-> Dihydroxyacetone Phosphate + D-Erythrose 4-Phosphate  (cytoplasm)
   Genes: ALDOC or ALDOB or ALDOA

27. UTP:Sedoheptulose 7-phosphate 1-phosphotransferase EC:2.7.1.11
   Sedoheptulose 7-Phosphate + Uridine-5'-TrIphosphate <-> Sedoheptulose 1,7-Bisphosphate + Proton + Uridine Diphosphate  (cytoplasm)
   Genes: PFKL

28. Isocitrate hydro-lyase Citrate cycle (TCA cycle) / Glyoxylate and dicarboxylate metabolism EC:4.2.1.3
   Isocitric Acid -> Cis-Aconitate + Water  (mitochondrion)
   Genes: ACO2 or ACO1

29. Alpha-Aminobutyryl histidine hydrolase Urea cycle and metabolism of amino groups EC:3.4.13.3
   Homocarnosine + Water + Proton -> 4-Aminobutanoate + L-Histidine  (cytoplasm)

30. Phenylacetaldehyde:NAD+ oxidoreductase Phenylalanine metabolism / Styrene degradation EC:1.2.1.5 EC:1.2.1.39
   Water + Nicotinamide Adenine Dinucleotide + Phenylacetaldehyde -> 2 Proton + Nicotinamide Adenine Dinucleotide - Reduced + Phenylacetate  (mitochondrion)
   Genes: ALDH3B1 or ALDH3A1 or ALDH3B2 or ALDH1A3

31. Aldehyde:NADP+ oxidoreductase Phenylalanine metabolism EC:1.2.1.5
   Water + Nicotinamide Adenine Dinucleotide Phosphate + Phenylacetaldehyde -> 2 Proton + Nicotinamide Adenine Dinucleotide Phosphate - Reduced + Phenylacetate  (mitochondrion)
   Genes: ALDH3B1 or ALDH3A1 or ALDH3B2 or ALDH1A3

32. Gentisate aldehyde:NAD+ oxidoreductase Tyrosine metabolism EC:1.2.1.29
   Gentisate Aldehyde + Water + Nicotinamide Adenine Dinucleotide <-> 2,5-Dihydroxybenzoate + 2 Proton + Nicotinamide Adenine Dinucleotide - Reduced  (cytoplasm)

33. 4-Nitrophenyl phosphate phosphohydrolase gamma-Hexachlorocyclohexane degradation EC:3.1.3.2 EC:3.1.3.41 EC:3.1.3.1
   4-Nitrophenyl-Phosphate + Water <-> 4-Nitrophenolate + Orthophosphate  (extracellular)
   Genes: ALPL

34. (S)-Methylmalonate semialdehyde:NAD+ oxidoreductase Valine, leucine and isoleucine degradation EC:1.2.1.3
   2-Methyl-3-Oxopropanoate + Water + Nicotinamide Adenine Dinucleotide <-> Methylmalonate + 2 Proton + Nicotinamide Adenine Dinucleotide - Reduced  (cytoplasm)
   Genes: ALDH3A2 or ALDH2 or ALDH1B1 or ALDH9A1 or ALDH7A1

35. 2-Amino-4-hydroxy-6-(erythro-1,2,3-trihydroxypropyl) dihydropteridine triphosphate phosphohydrolase (alkaline optimum) Folate biosynthesis EC:3.1.3.1
   7,8-Dihydroneopterin 3-Triphosphate + 3 Water <-> Dihydroneopterin + 2 Proton + 3 Orthophosphate  (extracellular)
   Genes: ALPL

36. 3,4-Dihydroxymandelaldehyde:NAD+ oxidoreductase Tyrosine metabolism EC:1.2.1.5
   3,4-Dihydroxymandelaldehyde + Water + Nicotinamide Adenine Dinucleotide <-> 3,4-Dihydroxymandelate + 2 Proton + Nicotinamide Adenine Dinucleotide - Reduced  (mitochondrion)
   Genes: ALDH3B1 or ALDH3A1 or ALDH3B2 or ALDH1A3

37. 3,4-Dihydroxymandelaldehyde:NADP+ oxidoreductase Tyrosine metabolism EC:1.2.1.5
   3,4-Dihydroxymandelaldehyde + Water + Nicotinamide Adenine Dinucleotide Phosphate -> 3,4-Dihydroxymandelate + 2 Proton + Nicotinamide Adenine Dinucleotide Phosphate - Reduced  (mitochondrion)
   Genes: ALDH3B1 or ALDH3A1 or ALDH3B2 or ALDH1A3

38. 3-Methoxy-4-hydroxyphenylacetaldehyde:NAD+ oxidoreductase Tyrosine metabolism EC:1.2.1.5
   (4-Hydroxy-3-Methoxyphenyl)Acetaldehyde + Water + Nicotinamide Adenine Dinucleotide <-> 2 Proton + Homovanillate + Nicotinamide Adenine Dinucleotide - Reduced  (mitochondrion)
   Genes: ALDH3B1 or ALDH3A1 or ALDH3B2 or ALDH1A3

39. 3-Methoxy-4-hydroxyphenylacetaldehyde:NADP+ oxidoreductase Tyrosine metabolism EC:1.2.1.5
   (4-Hydroxy-3-Methoxyphenyl)Acetaldehyde + Water + Nicotinamide Adenine Dinucleotide Phosphate -> 2 Proton + Homovanillate + Nicotinamide Adenine Dinucleotide Phosphate - Reduced  (mitochondrion)
   Genes: ALDH3B1 or ALDH3A1 or ALDH3B2 or ALDH1A3

40. 3-Methoxy-4-hydroxyphenylglycolaldehyde:NAD+ oxidoreductase Tyrosine metabolism EC:1.2.1.5
   3-Methoxy-4-Hydroxyphenylglycolaldehyde + Water + Nicotinamide Adenine Dinucleotide <-> 3-Methoxy-4-Hydroxymandelate + 2 Proton + Nicotinamide Adenine Dinucleotide - Reduced  (mitochondrion)
   Genes: ALDH3B1 or ALDH3A1 or ALDH3B2 or ALDH1A3

41. 3-Methoxy-4-hydroxyphenylglycolaldehyde:NADP+ oxidoreductase Tyrosine metabolism EC:1.2.1.5
   3-Methoxy-4-Hydroxyphenylglycolaldehyde + Water + Nicotinamide Adenine Dinucleotide Phosphate -> 3-Methoxy-4-Hydroxymandelate + 2 Proton + Nicotinamide Adenine Dinucleotide Phosphate - Reduced  (mitochondrion)
   Genes: ALDH3B1 or ALDH3A1 or ALDH3B2 or ALDH1A3

42. Spontaneous reaction, EC 1.5.1.20
   Thiosulfate + Water -> Hydrosulfide + 2 Proton + Sulfate  (cytoplasm)

43. Citrate oxaloacetate-lyase ((pro-3S)-CH2COO- -->acetate) Citrate cycle (TCA cycle) EC:4.1.3.6
   Citrate -> Acetate + Oxaloacetate  (mitochondrion)

44. Methylsterol Monooxygenase, EC 1.14.13.72
   14-Demethyllanosterol + Proton + Nicotinamide Adenine Dinucleotide Phosphate - Reduced + 2 Oxygen -> 4Alpha-Methylzymosterol-4-Carboxylate + 2 Water + Nicotinamide Adenine Dinucleotide Phosphate  (endoplasmic_reticulum)

45. EC:2.3.1.26
   Cholesterol + Palmitoyl Coenzyme A (N-C16:0 Coenzyme A) -> Cholest-5-En-3Beta-Yl Hexadecanoate + Coenzyme A  (endoplasmic_reticulum)
   Genes: SOAT1 or SOAT2

46. EC:2.3.1.26
   Cholesterol + Trans-Hexadec-2-Enoyl Coenzyme A -> Cholest-5-En-3Beta-Yl (9Z-Hexadecenoate) + Coenzyme A  (endoplasmic_reticulum)
   Genes: SOAT1 or SOAT2

47. Sterol O-Acyltransferase, EC 2.3.1.26
   Cholesterol + Stearoyl Coenzyme A (N-C18:0 Coenzyme A) -> Cholest-5-En-3Beta-Yl Octadecanoate + Coenzyme A  (endoplasmic_reticulum)
   Genes: SOAT1 or SOAT2

48. EC:2.3.1.26
   Cholesterol + Octadecenoyl Coenzyme A (N-C18:1 Coenzyme A) -> Cholest-5-En-3B-Yl (9Z-Octadecenoate) + Coenzyme A  (endoplasmic_reticulum)
   Genes: SOAT1 or SOAT2

49. EC:2.3.1.26
   Cholesterol + Linoleic Coenzyme A -> Cholest-5-En-3Beta-Yl (9Z,12Z-Octadecadienoate) + Coenzyme A  (endoplasmic_reticulum)
   Genes: SOAT1 or SOAT2

50. EC:2.3.1.26
   Cholesterol + Gamma-Linolenoyl Coenzyme A -> Cholest-5-En-3Beta-Yl (9Z,12Z,15Z-Octadecatrienoate) + Coenzyme A  (endoplasmic_reticulum)
   Genes: SOAT1 or SOAT2

51. EC:2.3.1.26
   Cholesterol + Gamma-Linolenoyl Coenzyme A -> Cholesterol-Ester-Gamma-Lin + Coenzyme A  (endoplasmic_reticulum)
   Genes: SOAT1 or SOAT2

52. EC:2.3.1.26
   Arachidonoyl Coenzyme A + Cholesterol -> Cholest-5-En-3Beta-Yl (5Z,8Z,11Z,14Z-Eicosatetraenoate) + Coenzyme A  (endoplasmic_reticulum)
   Genes: SOAT1 or SOAT2

53. S-(hydroxymethyl)glutathione synthase Methane metabolism EC:4.4.1.22
   Formaldehyde + Reduced Glutathione <-> Hydroxymethylglutathione  (cytoplasm)

54. Peroxidase, EC 1.11.1.7
   2 Cyanosulfurous Acid Anion + 3 Hydrogen Peroxide -> 2 Cyanate + 2 Water + 6 Proton + 2 Sulfite  (extracellular)
   Genes: LPO

55. Catechol O-Methyltransferase, EC 2.1.1.6
   S-Adenosyl-L-Methionine + N-Benzoylglycinate -> O-Methylhippurate + S-Adenosyl-L-Homocysteine + Proton  (cytoplasm)

56. 3Alpha-Hydroxysteroid 3-Dehydrogenase (Si-Specific), EC 1.1.1.50
   5Alpha-Pregnane-3,20-Dione + Proton + Nicotinamide Adenine Dinucleotide - Reduced <-> Allopregnanolone + Nicotinamide Adenine Dinucleotide  (cytoplasm)

57. Steroid 21-Monooxygenase, EC 1.14.99.10
   Allopregnanolone + Proton + Nicotinamide Adenine Dinucleotide - Reduced + Oxygen -> 21-Hydroxyallopregnanolone + Water + Nicotinamide Adenine Dinucleotide  (cytoplasm)

58. Tryptase, EC 3.4.21.59
   Kinetensin + 2 Water <-> Kinetensin 1-3 + Kinetensin 4-8 + L-Leucine  (extracellular)
   Genes: TPSAB1 or TPSB2 or TPSD1

59. Peroxidase, EC 1.11.1.7
   Hypochlorous Acid + Proton + Nitrite <-> Nitryl Chloride + Water  (extracellular)
   Genes: LPO

60. NADPH:Quinone Reductase, EC 1.6.5.5
   Dopaminochrome + Proton + Nicotinamide Adenine Dinucleotide Phosphate - Reduced <-> Leukoaminochrome + Nicotinamide Adenine Dinucleotide Phosphate  (cytoplasm)

61. Beta-Glucuronidase, EC 3.2.1.31
   Gama-Cehc-Glucuronide + Water <-> Gama-Carboxyethyl-Hydroxychroman + D-Glucuronate + Proton  (cytoplasm)
   Genes: KL

62. Beta-Glucuronidase, EC 3.2.1.31
   Alpha-Cehc-Glucuronide + Water <-> 3'-Carboxy-Alpha-Chromanol + D-Glucuronate + Proton  (cytoplasm)
   Genes: KL

63. Beta-Glucuronidase, EC 3.2.1.31
   Gama-Cehc-Glucuronide + Water <-> Gama-Carboxyethyl-Hydroxychroman + D-Glucuronate + Proton  (extracellular)
   Genes: KL

64. Beta-Glucuronidase, EC 3.2.1.31
   Alpha-Cehc-Glucuronide + Water <-> 3'-Carboxy-Alpha-Chromanol + D-Glucuronate + Proton  (extracellular)
   Genes: KL

65. Transport of De-Fuc Form of Pa6, Lysosomal
   De-Fuc Form Of Pa6 (Wo Peptide Linkage) [cytoplasm] <-> De-Fuc Form Of Pa6 (Wo Peptide Linkage) [lysosome]

Boundary reactions, extracellular, leaves the system: 5-S-Cysteinylglycine Dopa; (12S)-12-hydroxyheptadeca-5,8,10-trienoic acid (12S-HHT); 5-S-Cysteinyldopa; 5-S-Glutathionyl-L-Dopa; Gibberellin A1; Galactosyl Glucosyl Ceramide; Gd1B; Ganglioside Gm1; Gm1B; N-Acetyl-Beta-D-Galactosaminyl-(1->4)-[Alpha-N-Acetylneuraminosyl-(2->3)]-Beta-D-Galactosyl-Beta-D-Glucosyl-(1<->1)-Ceramide Anion; Gt1B; Nicotinamide Adenine Dinucleotide - Reduced; 1-Phosphatidyl-1D-Myo-Inositol.

Genes: CA3, CA12, CA13, CA4, CA7, CA14, CA1, CA9, CA2, CA6, MPO, CP, FTL, FTH1, FTMT, ACSS2, ACSS1, ACSS3, ALPL, ACO2, ACO1, ALDH3A2, ALDH2, ALDH1B1, ALDH9A1, ALDH7A1, ALDOC, ALDOB, ALDOA, PFKL, ALDH3B1, ALDH3A1, ALDH3B2, ALDH1A3, SOAT1, SOAT2, CA8, LPO, TPSAB1, TPSB2, TPSD1, KL